One subsystem of AGORA2 Bacteroides vulgatus ERR1022358, a genome-scale metabolic model of Bacteroides vulgatus ERR1022358, version 2.01: 12 reactions and 8 genes.

1. 1-deoxy-D-xylulose 5-phosphate synthase, EC 4.1.3.37
   Glyceraldehyde 3-phosphate + H+ + Pyruvate → CO2 + 1-deoxy-D-xylulose 5-phosphate  (cytosol)
   Genes: ERR1022358.contigs.RAST.CDS.4041 or ERR1022358.contigs.RAST.CDS.447
   MetaNetX MNXR55306

2. 1-deoxy-D-xylulose reductoisomerase, reversible, EC 1.1.1.267
   1-deoxy-D-xylulose 5-phosphate + H+ + NADPH ⇌ 2-C-methyl-D-erythritol 4-phosphate + NADP+  (cytosol)
   Genes: ERR1022358.contigs.RAST.CDS.602
   MetaNetX MNXR1818

3. 2-C-methyl-D-erythritol 4-phosphate cytidylyltransferase, EC 2.7.7.60
   2-C-methyl-D-erythritol 4-phosphate + CTP + H+ → 4-(cytidine 5-diphospho)-2-C-methyl-D-erythritol + Diphosphate  (cytosol)
   Genes: ERR1022358.contigs.RAST.CDS.1151
   MetaNetX MNXR69431

4. 4-(cytidine 5-diphospho)-2-C-methyl-D-erythritol kinase, EC 2.7.1.148
   4-(cytidine 5-diphospho)-2-C-methyl-D-erythritol + ATP → 2-phospho-4-(cytidine 5-diphospho)-2-C-methyl-D-erythritol + ADP + H+  (cytosol)
   Genes: ERR1022358.contigs.RAST.CDS.3297
   MetaNetX MNXR1102

5. 2-C-methyl-D-erythritol 2,4-cyclodiphosphate synthase, EC 4.6.1.12
   2-phospho-4-(cytidine 5-diphospho)-2-C-methyl-D-erythritol → 2-C-methyl-D-erythritol 2,4-cyclodiphosphate + CMP  (cytosol)
   Genes: ERR1022358.contigs.RAST.CDS.589
   MetaNetX MNXR3474

6. 2C-methyl-D-erythritol 2,4 cyclodiphosphate dehydratase, EC 1.17.7.1
   2-C-methyl-D-erythritol 2,4-cyclodiphosphate + NADH → 1-hydroxy-2-methyl-2-(E)-butenyl 4-diphosphate + H2O + NAD+  (cytosol)
   Genes: ERR1022358.contigs.RAST.CDS.687
   MetaNetX MNXR55700

7. 1-hydroxy-2-methyl-2-(E)-butenyl 4-diphosphate reductase (dmpp), EC 1.17.1.2
   1-hydroxy-2-methyl-2-(E)-butenyl 4-diphosphate + H+ + NADH → Dimethylallyl diphosphate + H2O + NAD+  (cytosol)
   Genes: ERR1022358.contigs.RAST.CDS.2599
   MetaNetX MNXR68731

8. 4-hydroxy-3-methylbut-2-enyl diphosphate reductase (NADP), reversible, EC 1.17.1.2
   1-hydroxy-2-methyl-2-(E)-butenyl 4-diphosphate + H+ + NADPH ⇌ Dimethylallyl diphosphate + H2O + NADP+  (cytosol)
   Genes: ERR1022358.contigs.RAST.CDS.2599
   MetaNetX MNXR71767

9. 1-hydroxy-2-methyl-2-(E)-butenyl 4-diphosphate reductase (ipdp), EC 1.17.1.2
   1-hydroxy-2-methyl-2-(E)-butenyl 4-diphosphate + H+ + NADH → H2O + Isopentenyl diphosphate + NAD+  (cytosol)
   Genes: ERR1022358.contigs.RAST.CDS.2599
   MetaNetX MNXR55660

10. all-trans-Heptaprenyltransferase, EC 2.5.1.90
   all-trans-Heptaprenyl diphosphate + Isopentenyl diphosphate → all-trans-Octaprenyl diphosphate + Diphosphate  (cytosol)
   MetaNetX MNXR74518

11. prenyl transferase, EC 2.5.1.30
   Farnesyl diphosphate + 4 Isopentenyl diphosphate → all-trans-Heptaprenyl diphosphate + 4 Diphosphate  (cytosol)

12. isopentenyl-diphosphateNAD(P)+ oxidoreductase, EC 1.17.1.2
   1-hydroxy-2-methyl-2-(E)-butenyl 4-diphosphate + H+ + NADPH → H2O + Isopentenyl diphosphate + NADP+  (cytosol)
   Genes: ERR1022358.contigs.RAST.CDS.2599
   MetaNetX MNXR57060

Genes: ERR1022358.contigs.RAST.CDS.3297, ERR1022358.contigs.RAST.CDS.2599, ERR1022358.contigs.RAST.CDS.602, ERR1022358.contigs.RAST.CDS.4041, ERR1022358.contigs.RAST.CDS.447, ERR1022358.contigs.RAST.CDS.687, ERR1022358.contigs.RAST.CDS.589, ERR1022358.contigs.RAST.CDS.1151

Subsystem: Terpenoid backbone biosynthesis